One subsystem of Lactobacillus sakei subsp. sakei 23K (Tjmoutinho/Lactobacillus), a genome-scale metabolic model of Latilactobacillus sakei subsp. sakei 23K: 3 reactions and 2 genes.
The model file names no subsystems; reactions are grouped by the subsystem or pathway that their identifiers have in BiGG, VMH, KEGG or MetaCyc, so a group may be only a fragment of its pathway.

1. (R,R)-Butane-2,3-diol:NAD+ oxidoreductase, EC 1.1.1.4
   NAD + BDOH ⇌ NADH + H+ + ACTN  (cytosol)
   Genes: 314315_._12_._peg_._286

2. (R)-Acetoin racemase, EC 5.1.2.4
   ACTN ⇌ (S)-Acetoin  (cytosol)
   Genes: 314315_._12_._peg_._672

3. Acetoin:NAD+ oxidoreductase, EC 1.1.1.-, 1.1.1.304, 1.1.1.5
   NAD + ACTN ⇌ NADH + H+ + DTYL  (cytosol)
   Genes: 314315_._12_._peg_._286

Subsystem: Butanoate metabolism